One subsystem of AGORA2 Cronobacter sakazakii 701, a genome-scale metabolic model of Cronobacter sakazakii 701, version 2.01: 4 reactions and 2 genes.

- Coniferaldehyde + H2O + NADP+ ⇌ Ferulate + 2 H+ + NADPH in the cytosol. Coniferyl aldehyde:NADP oxidoreductase, encoded by BN129_RS12250 or WP_004386063.1.
- Coniferaldehyde + H2O + NAD+ ⇌ Ferulate + 2 H+ + NADH in the cytosol. Coniferyl aldehyde:NAD oxidoreductase, encoded by BN129_RS12250 or WP_004386063.1.
- H2O + NADP+ + Sinapaldehyde ⇌ 2 H+ + NADPH + Sinapate in the cytosol. sinapoyl aldehyde:NADP oxidoreductase, encoded by BN129_RS12250 or WP_004386063.1.
- H2O + NAD+ + Sinapaldehyde ⇌ 2 H+ + NADH + Sinapate in the cytosol. sinapoyl aldehyde:NAD oxidoreductase, encoded by WP_004386063.1 or BN129_RS12250.

Subsystem: Phenylpropanoid biosynthesis